SRR9205715.asm1 (Gibbons-Lab/2021_microbiome_course_data), a genome-scale metabolic model of an organism or community that the file does not name: subsystems with one or two reactions
The model file names no subsystems; reactions are grouped by the subsystem or pathway that their identifiers have in BiGG, VMH, KEGG or MetaCyc, so a group may be only a fragment of its pathway.

1. R Propane 1 2 diol dehydratase
   (R)-Propane-1,2-diol => H2O + Propanal  (cytosol)
Subsystem: 1 2 Propanediol Catabolism

1. 1,3-propanediol dehydrogenase
   H+ + L-Lactaldehyde + NADPH <=> 1,3-Propanediol + NADP+  (cytosol)
   Genes: k141_124_90
Subsystem: Alternate Carbon

1. 2-dehydropantoate formaldehyde-lyase (3-methyl-2-oxobutanoate-forming), EC 2.1.2.11, 4.1.2.12
   2-Dehydropantoate <=> 3-Methyl-2-oxobutanoate + Formaldehyde  (cytosol)
   Genes: k141_124_297
2. Pantoate---beta-alanine ligase, EC 6.3.2.1
   Beta-Alanine + ATP + (R)-Pantoate => AMP + H+ + (R)-Pantothenate + Diphosphate  (cytosol)
   Genes: k141_47_17
Subsystem: Pantothenate and CoA biosynthesis

1. 2 succinyl 6 hydroxy 2 4 cyclohexadiene 1 carboxylate synthase, EC 2.2.1.9, 2.5.1.64, 4.1.1.71, 4.1.3.-, 4.2.99.20
   2-Oxoglutarate + H+ + Isochorismate <=> 2-Succinyl-6-hydroxy-2,4-cyclohexadiene-1-carboxylate + CO2 + Pyruvate  (cytosol)
   Genes: k141_23_38
2. R05611
   All-trans-Heptaprenyl diphosphate + Isopentenyl diphosphate => All-trans-Octaprenyl diphosphate + Diphosphate  (cytosol)
   Genes: k141_131_289
Subsystem: Ubiquinone and other terpenoid-quinone biosynthesis

1. 3-oxoadipyl-CoA thiolase, EC 2.3.1.16, 2.3.1.174
   CoA + 3-Oxoadipyl-CoA => Acetyl-CoA + Succinyl-CoA  (cytosol)
2. 4 carboxymuconolactone decarboxylase, EC 4.1.1.44
   4-Carboxymuconolactone + H+ => 5-Oxo-4,5-dihydrofuran-2-acetate + CO2  (cytosol)
   Genes: k141_68_30
Subsystem: Benzoate degradation

1. Alpha-N-arabinofuranosidase
   Alpha-L-Arabinan (3 subunits) + 2 H2O => 3 L-Arabinose  (extracellular space)
   Genes: k141_14_87
2. Arabinose reductase, EC 1.1.1.2, 1.1.1.21
   L-Arabinose + H+ + NADPH => L Arabinitol + NADP+  (cytosol)
   Genes: k141_106_57
Subsystem: Pentose and glucuronate interconversions

1. Acetoin dehydrogenase
   R Acetoin + CoA + NAD+ => Acetaldehyde + Acetyl-CoA + H+ + NADH  (cytosol)
   Genes: k141_131_202 and k141_58_29
Subsystem: Alternate Carbon, Butanediol Metabolism

1. 2 aminoethylphosphonate pyruvate transaminase, EC 2.6.1.37
   2-Aminoethylphosphonate + Pyruvate => Phosphonoacetaldehyde + L-Alanine + H+  (cytosol)
   Genes: k141_140_151
2. Phosphonoacetaldehyde hydrolase, EC 3.11.1.1
   Phosphonoacetaldehyde + H2O => Acetaldehyde + Phosphate  (cytosol)
   Genes: k141_134_279 or k141_140_151 or k141_140_152
Subsystem: aminophosphonate metabolism

1. 2 aminoethylphosphonate pyruvate transaminase
   2-Aminoethylphosphonate + Pyruvate <=> L-Alanine + Phosphonoacetaldehyde + H+  (cytosol)
   Genes: k141_140_151
2. Phosphonoacetaldehyde hydrolase
   H2O + Phosphonoacetaldehyde => Acetaldehyde + Phosphate  (cytosol)
   Genes: k141_140_152
Subsystem: Phosphonate and phosphinate metabolism

1. 4 amino 5 hydroxymethyl 2 methylpyrimidine synthetase
   5-amino-1-(5-phospho-D-ribosyl)imidazole + H2O => 4-Amino-5-hydroxymethyl-2-methylpyrimidine + Glycolaldehyde + 0.5 O2 + Phosphate  (cytosol)
   Genes: k141_124_261
2. Biotin synthase, EC 2.8.1.6
   Dethiobiotin + 2 Sulfur => Biotin + Hydrogen sulfide  (cytosol)
   Genes: k141_68_97
Subsystem: Coenzymes and prosthetic groups

1. O-aceytlhomoserine thiol lyase
   O Acetyl L homoserine + Hydrogen sulfide => Acetate + L-Homocysteine + H+  (cytosol)
   Genes: k141_134_15
Subsystem: Amino acid metabolism: Cysteine and Methionine metabolism

1. Phosphoribosylaminoimidazole carboxylase  ATP dependent
   5-amino-1-(5-phospho-D-ribosyl)imidazole + ATP + CO2 + H2O => 5-amino-1-(5-phospho-D-ribosyl)imidazole-4-carboxylate + ADP + 2 H+ + Phosphate  (cytosol)
   Genes: k141_131_79
2. Phosphoribosylamine---glycine ligase, EC 6.3.4.13
   ATP + Glycine + 5-Phospho-beta-D-ribosylamine <=> ADP + N1-(5-Phospho-D-ribosyl)glycinamide + H+ + Phosphate  (cytosol)
   Genes: k141_131_280
Subsystem: Purine metabolism (De novo)

1. Phosphoribosylaminoimidazole carboxylase, EC 4.1.1.21
   5-amino-1-(5-phospho-D-ribosyl)imidazole + CO2 <=> 5-amino-1-(5-phospho-D-ribosyl)imidazole-4-carboxylate + H+  (cytosol)
   Genes: k141_131_79 or (k141_124_319 and k141_131_79)
Subsystem: IMP Biosynthesis

1. Alcohol dehydrogenase  glycerol  NADP, EC 1.1.1.2, 1.1.1.21, 1.1.1.372, 1.1.1.72
   D-Glyceraldehyde + H+ + NADPH <=> Glycerol + NADP+  (cytosol)
   Genes: k141_106_57 or k141_155_419 or k141_45_161
Subsystem: Glycerolipid metabolism

1. Anthranilate synthase 2, EC 4.1.3.27
   Chorismate + Ammonium => Anthranilate + H2O + H+ + Pyruvate  (cytosol)
   Genes: k141_124_86 or k141_124_87 or (k141_124_86 and k141_124_87)
2. Quinate dehydrogenase  NADP
   NADP+ + Quinate <=> 3-Dehydroquinate + H+ + NADPH  (cytosol)
   Genes: k141_47_71
Subsystem: Phenylalanine, tyrosine and tryptophan biosynthesis

1. Nalpha-(beta-alanyl)-L-histidine hydrolase IR
   L-Carnosine + H2O => Beta-Alanine + L-Histidine  (cytosol)
   Genes: k141_151_118
2. B alanine pyruvate aminotransferase, EC 2.6.1.18
   Beta-Alanine + Pyruvate <=> L-Alanine + Malonate semialdehyde  (cytosol)
   Genes: k141_68_97
Subsystem: beta-Alanine metabolism

1. Arginase, EC 3.5.3.1
   L-Arginine + H2O => Ornithine + Urea  (cytosol)
   Genes: k141_132_52
Subsystem: Urea cycle/amino group metabolism

1. Aspartate 4-decarboxylase, EC 4.1.1.12
   L-Aspartate + H+ => L-Alanine + CO2  (cytosol)
   Genes: k141_124_343
Subsystem: Alanine, aspartate and glutamate metabolism

1. Beta glucosidase  periplasmic
   Cellobiose + H2O => 2 D-Glucose  (periplasm)
   Genes: k141_155_206
Subsystem: Cell Envelope Biosynthesis, Cellulose Metabolism

1. Beta ureidopropionase
   3-Ureidoisobutyrate + H2O + 2 H+ => L-3-Amino-isobutanoate + CO2 + Ammonium  (cytosol)
Subsystem: Alternate Carbon and Nitrogen source, Nucleotide Metabolism

1. Catalase, EC 1.11.1.21, 1.11.1.6
   2 Hydrogen peroxide => 2 H2O + O2  (cytosol)
   Genes: k141_140_119
2. Superoxide dismutase, EC 1.15.1.1
   2 H+ + 2 Superoxide anion => Hydrogen peroxide + O2  (cytosol)
   Genes: k141_124_266
Subsystem: ROS Detoxification

1. Choline dehydrogenase  FAD dependent, EC 1.1.99.1
   Choline + FAD => Betaine aldehyde + FADH2  (cytosol)
   Genes: k141_155_419
Subsystem: Other function

1. D Amino acid dehydrogenase  D met
   FAD + H2O + D-Methionine => 2-keto-4-methylthiobutyrate + FADH2 + Ammonium  (cytosol)
Subsystem: Alternate Carbon and Nitrogen source, D Amino acids Metabolism

1. Dihydoorotic acid dehydrogenase, EC 1.3.1.14
   NADH + Orotate + H+ => (S)-Dihydroorotate + NAD+  (cytosol)
   Genes: k141_45_5
Subsystem: Pyrimidine Biosynthesis

1. 2 5 diketo D gluconate reductase
   2,5-diketo-D-gluconate + H+ + NADPH => 2-Dehydro-D-gluconate + NADP+  (cytosol)
   Genes: k141_106_57
2. Ketoglutarate semialdehyde dehydrogenase
   2 5 Dioxopentanoate + H2O + NADP+ <=> 2-Oxoglutarate + 2 H+ + NADPH  (cytosol)
Subsystem: Alternate Carbon, Ascorbate and Aldarate Metabolism

1. Enolase-phosphatase E1, EC 3.1.3.77
   2,3-diketo-5-methylthio-1-phosphopentane + H2O => 1,2-Dihydroxy-5-(methylthio)pent-1-en-3-one + Phosphate  (cytosol)
Subsystem: Methionine Salvage

1. Menaquinone:FAD oxidoreductase
   FADH2 + Menaquinone 8 => FAD + Menaquinol 8  (cytosol)
   Genes: k141_149_49 or (k141_149_48 and k141_149_49)
Subsystem: Energy Metabolism

1. Formate dehydrogenase, EC 1.2.1.2
   Formate + NAD+ => CO2 + NADH  (cytosol)
   Genes: k141_106_35 or k141_148_280
Subsystem: Methane metabolism

1. FmnRD dependent monooxygenase  methanesulfonate
   Flavin mononucleotide reduced C17H21N4O9P + Methanesulfonate + O2 => Formaldehyde + FMN C17H19N4O9P + H2O + H+ + Sulfite  (cytosol)
Subsystem: Phosphate and sulfur

1. Ferredoxin---NADP+ reductase, EC 1.18.1.2
   2 Reduced ferredoxin + H+ + NADP+ <=> 2 Oxidized ferredoxin + NADPH  (cytosol)
   Genes: k141_124_71
2. Mehler reaction, EC 1.6.3.2
   H+ + NADPH + 0.5 O2 => H2O + NADP+  (cytosol)
   Genes: k141_102_15
Subsystem: Photosynthesis

1. Farnesyltranstransferase, EC 2.5.1.29
   Farnesyl diphosphate + Isopentenyl diphosphate => Geranylgeranyl diphosphate + Diphosphate  (cytosol)
   Genes: k141_131_289 or k141_140_51 or k141_155_371
Subsystem: Cholesterol metabolism

1. GCDH
   Glutaryl-CoA mitochondria <=> Crotonoyl-CoA + CO2 + H+  (cytosol)
Subsystem: Lysine degradation

1. GDOCBIK
   Adenosyl cobinamide + GTP <=> Adenosyl cobinamide phosphate + GDP + H+  (cytosol)
   Genes: k141_140_4
Subsystem: Vitamin B12 and protoheme metabolism

1. Glucan hydrolysis by beta-1,4- and beta-1,3 glucosidase
   Beta-1,3/1,4-glucan (Barley, n=4, Glc beta1->3,4 Glc) + 3 H2O => 4 D-Glucose  (cytosol)
   Genes: k141_155_222 or k141_23_55
2. Glucan hydrolysis by beta-1,4- and beta-1,3 glucosidase
   Beta-1,3/1,4-glucan (Barley, n=6, Glc beta1->3,4 Glc) + 5 H2O => 6 D-Glucose  (cytosol)
   Genes: k141_155_222 or k141_23_55
Subsystem: Glucan Metabolism

1. 4-aminobutyrate/glutamate antiport
   4-Aminobutanoate [cytosol] + L-Glutamate [extracellular space] <=> 4-Aminobutanoate [extracellular space] + L-Glutamate [cytosol]
Subsystem: Putative Transporters

1. Gylcine dehydrogenase (deamidating)
   Glyoxylate + H+ + NADH + Ammonium => Glycine + H2O + NAD+  (cytosol)
   Genes: k141_60_20
Subsystem: Photorespiration/Glyoxylate Degredation

1. Glyoxalase I; Ni-dependent, EC 4.4.1.5
   (R)-S-Lactoylglutathione <=> Reduced glutathione + Methylglyoxal  (cytosol)
   Genes: k141_151_156
Subsystem: Calvin cycle/Pentose phosphate pathway

1. Glutathione peroxidase, EC 1.11.1.9
   2 Reduced glutathione + Hydrogen peroxide => Oxidized glutathione + 2 H2O  (extracellular space)
   Genes: k141_102_154
2. Glutathione peridoxase, EC 1.11.1.9
   2 Reduced glutathione + Hydrogen peroxide => Oxidized glutathione + 2 H2O  (cytosol)
   Genes: k141_102_154 or k141_123_256
Subsystem: Glutathione metabolism

1. Bidirectional [NiFe] Hydrogenase, EC 1.12.1.3, 1.12.1.5
   H+ + NADPH <=> Hydrogen + NADP+  (cytosol)
   Genes: k141_106_33 and k141_106_35
Subsystem: Hydrogen production

1. Hydroxylamine reductase, EC 1.7.1.10, 1.7.99.1
   2 H+ + Hydroxylamine + NADH <=> H2O + NAD+ + Ammonium  (cytosol)
   Genes: k141_124_286
2. NTRARz
   Nitrate + Reduced thioredoxin => H2O + Nitrite + Oxidized thioredoxin  (cytosol)
   Genes: k141_123_256
Subsystem: Nitrite metabolism

1. Trans-hexaprenyltranstransferase, EC 2.5.1.-
   All trans Hexaprenyl diphosphate + Isopentenyl diphosphate => All-trans-Heptaprenyl diphosphate + Diphosphate  (cytosol)
   Genes: k141_131_289
Subsystem: Teichoic acid biosynthesis

1. 2-hydroxyhepta-2,4-diene-1,7-dioate isomerase
   2-Hydroxyhepta-2-4-dienedioate <=> 2-Oxohept-3-ene-1,7-dioate  (cytosol)
   Genes: k141_102_260
2. 2-oxo-hept-3-ene-1,7-dioate hydratase, EC 4.2.1.-
   2-Oxohept-3-ene-1,7-dioate + H2O => 2,4-Dihydroxyhept-2-enedioate  (cytosol)
Subsystem: Tyrosine metabolism

1. 3-Mercaptopyruvate:Cyanide Sulfurtransferase
   Mercaptopyruvate + Sulfite => Pyruvate + Thiosulfate  (cytosol)
Subsystem: Sulfite metabolism

1. Isocitrate dehydrogenase (NAD), EC 1.1.1.286, 1.1.1.41
   Isocitrate + NAD+ <=> 2-Oxoglutarate + CO2 + NADH  (cytosol)
   Genes: k141_140_39
Subsystem: Citrate cycle (TCA cycle)

1. B-ketoacyl synthetase (palmitate, n-C16:0), EC 2.3.1.41, 2.3.1.85
   Acetyl-CoA + 20 H+ + 7 Malonyl CoA + 14 NADPH => 7 CO2 + 8 CoA + 6 H2O + Hexadecanoate (n-C16:0) + 14 NADP+  (cytosol)
   Genes: (k141_102_308 and k141_155_10) or (k141_155_10 and k141_155_433 and k141_45_148) or (k141_102_308 and k141_155_10 and k141_155_433 and k141_45_148 and k141_90_68)
Subsystem: Fatty acid elongation

1. Potassium transport out via proton antiport
   H+ [extracellular space] + Potassium [cytosol] => H+ [cytosol] + Potassium [extracellular space]
   Genes: k141_102_89
2. Cation Diffusion Facilitator (Cdf) Tcdb:2.A.4.2.3
   Zinc [extracellular space] => Zinc [cytosol]
   Genes: k141_155_78 or k141_23_20 or k141_67_62
Subsystem: Channel-type facilitator

1. R00457
   2-Oxoglutarate + L-Lysine <=> L 2 Aminoadipate 6 semialdehyde + L-Glutamate  (cytosol)
Subsystem: L-alpha-aminoadipic acid (L-AAA) biosynthesis

1. Laminaribiase
   H2O + Laminaribiose => 2 D-Glucose  (cytosol)
   Genes: k141_155_222 or k141_23_55
Subsystem: Laminarine Metabolism

1. MCBTS3
   ATP + (R)-3-Hydroxybutanoate + 2 L-Lysine + 2 NADP+ + 3.5 O2 + Octanoyl-CoA (n-C8:0CoA) + Salicylate + L-Serine => ADP + Carboxymycobactin T (R=8 carbon, final carbon is carboxyl group) + CO2 + CoA + 5 H2O + 2 H+ + 2 NADPH + Phosphate  (cytosol)
   Genes: k141_45_148
Subsystem: Membrane Metabolism

1. 2-C-methyl-D-erythritol 4-phosphate cytidylyltransferase
   2-C-methyl-D-erythritol 4-phosphate + CTP + H+ => 4-(cytidine 5'-diphospho)-2-C-methyl-D-erythritol + Diphosphate  (cytosol)
   Genes: k141_102_223
Subsystem: Cofactor and Prosthetic Group Biosynthesis, Terpenoid backbone biosynthesis

1. Myo-inositol 1-phosphatase
   H2O + 1D-myo-Inositol 1-phosphate => Myo-Inositol + Phosphate  (cytosol)
   Genes: k141_123_300
2. UDP-N-acetylglucosamine 1-carboxyvinyltransferase
   Phosphoenolpyruvate + UDP-N-acetyl-D-glucosamine => Phosphate + UDP-N-acetyl-3-O-(1-carboxyvinyl)-D-glucosamine  (cytosol)
   Genes: k141_140_159
Subsystem: Cell Wall/Membrane/Envelope Metabolism

1. 5, 10 methylenetetrahydrofolate reductase NADPH, EC 1.5.1.20
   2 H+ + 5,10-Methylenetetrahydrofolate + NADPH => 5-Methyltetrahydrofolate + NADP+  (cytosol)
   Genes: k141_127_61 or k141_69_6
Subsystem: Cofactor biosynthesis: Folate biosynthesis

1. NDH 1
   3 H+ [cytosol] + Menaquinone 6 [cytosol] + NADPH [cytosol] => 2 H+ [extracellular space] + Menaquinol 6 [cytosol] + NADP+ [cytosol]
   Genes: k141_102_83 and k141_102_85 and k141_102_89 and k141_102_90 and k141_102_91 and k141_106_34
Subsystem: Respiratory chain

1. Ammomnium proton dissociation
   H+ + Ammonia <=> Ammonium  (cytosol)
   Genes: none (spontaneous)
Subsystem: Other

1. Nucleoside-triphosphatase (ATP), EC 3.6.1.15, 3.6.1.3, 3.6.1.5, 3.6.1.8, 3.6.3.1, 3.6.3.10, 3.6.3.11, 3.6.3.12, 3.6.3.14, 3.6.3.15, 3.6.3.16, 3.6.3.17, 3.6.3.18, 3.6.3.19, 3.6.3.2, 3.6.3.20, 3.6.3.21, 3.6.3.22, 3.6.3.23, 3.6.3.24, 3.6.3.25, 3.6.3.26, 3.6.3.27, 3.6.3.28, 3.6.3.29, 3.6.3.3, 3.6.3.30, 3.6.3.31, 3.6.3.32, 3.6.3.33, 3.6.3.34, 3.6.3.35, 3.6.3.36, 3.6.3.37, 3.6.3.38, 3.6.3.39, 3.6.3.4, 3.6.3.40, 3.6.3.41, 3.6.3.42, 3.6.3.43, 3.6.3.44, 3.6.3.46, 3.6.3.47, 3.6.3.48, 3.6.3.49, 3.6.3.5, 3.6.3.50, 3.6.3.51, 3.6.3.52, 3.6.3.53, 3.6.3.54, 3.6.3.6, 3.6.3.7, 3.6.3.8, 3.6.3.9, 3.6.4.1, 3.6.4.10, 3.6.4.11, 3.6.4.12, 3.6.4.13, 3.6.4.2, 3.6.4.3, 3.6.4.4, 3.6.4.5, 3.6.4.6, 3.6.4.7, 3.6.4.8, 3.6.4.9
   ATP + H2O => ADP + H+ + Phosphate  (cytosol)
   Genes: k141_134_87 or k141_74_71
2. ATP maintenance requirement, EC 3.6.1.15, 3.6.1.3, 3.6.1.5
   ATP + H2O => ADP + H+ + Phosphate  (cytosol)
Subsystem: Biomass and maintenance functions

1. OPET decarboxylase
   5-Carboxy-2-oxohept-3-enedioate + H+ => 2-Hydroxyhepta-2-4-dienedioate + CO2  (cytosol)
   Genes: k141_102_260
Subsystem: Aromatic Acid Breakdown

1. Pyruvate dehydrogenase (lipoamide), EC 1.2.4.1
   H+ + Lipoamide + Pyruvate => S-Acetyldihydrolipoamide + CO2  (cytosol)
   Genes: k141_58_30
2. Pyruvate dehydrogenase (dihydrolipoamide) reversible, EC 2.3.1.12, 2.3.1.168
   S-Acetyldihydrolipoamide + CoA <=> Acetyl-CoA + Dihydrolipoamide  (cytosol)
   Genes: k141_58_30
Subsystem: Gluconeogenesis

1. Pyridoxamine-pyruvic transaminase
   Pyridoxamine + Pyruvate <=> L-Alanine + Pyridoxal  (cytosol)
2. Pyridoxine oxidase, EC 1.1.3.12, 1.4.3.5
   O2 + Pyridoxine => Hydrogen peroxide + Pyridoxal  (cytosol)
   Genes: k141_151_159
Subsystem: Vitamin B6 metabolism

1. Phenethylamine oxidase, EC 1.4.3.21, 1.4.3.22, 1.4.3.4, 1.4.3.6
   H2O + O2 + Phenethylamine => Hydrogen peroxide + Ammonium + Phenylacetaldehyde  (cytosol)
Subsystem: Phenylalanine metabolism

1. Polyphosphate utilization  GDP dependent
   47 GDP + Polyphosphate 50 => 47 GTP + Inorganic triphosphate  (cytosol)
   Genes: k141_124_97
2. Polyphosphate kinase  PolyP synthesis
   47 ATP + Inorganic triphosphate <=> 47 ADP + Polyphosphate 50  (cytosol)
   Genes: k141_124_97
Subsystem: Inorganic polyphosphates metabolism

1. 4'-Phosphopantothenate:L-cysteine ligase, EC 6.3.2.5
   D-4'-Phosphopantothenate + ATP + L-Cysteine => N-((R)-4-Phosphopantothenoyl)-L-cysteine + AMP + H+ + Diphosphate  (cytosol)
   Genes: k141_68_6
Subsystem: CoA Biosynthesis

1. Pseudouridylate synthase
   Alpha-D-Ribose 5-phosphate + Uracil => H2O + Pseudouridine 5 phosphate  (cytosol)
   Genes: k141_124_253 or k141_155_355
Subsystem: Translation

1. Pyridoxal oxidase, EC 1.4.3.5
   2 Hydrogen peroxide + Pyridoxamine => 2 H2O + Ammonium + 0.5 O2 + Pyridoxal  (cytosol)
   Genes: k141_151_159
Subsystem: Pyridoxine Metabolism

1. Raffinose hydrolyzing enzyme, EC 3.2.1.26
   H2O + Raffinose => D-Fructose + Melibiose  (cytosol)
   Genes: k141_61_15
Subsystem: Raffinose Metabolism

1. Sucrose phosphate synthase, EC 2.4.1.14
   D-Fructose 6-phosphate + UDPglucose => H+ + Sucrose 6-phosphate + UDP  (cytosol)
   Genes: k141_148_298
Subsystem: Glycogen and sucrose metabolism

1. Succinate:fumarate antiporter
   Fumarate [extracellular space] + Succinate [cytosol] <=> Fumarate [cytosol] + Succinate [extracellular space]
   Genes: k141_123_378
Subsystem: FUM transport

1. THZSN
   L-Cysteine + 1-deoxy-D-xylulose + L-Tyrosine => 4-Hydroxy-benzyl alcohol + 4-Methyl-5-(2-hydroxyethyl)-thiazole + CO2 + H2O + 2 H+ + Ammonium + Pyruvate  (cytosol)
   Genes: k141_124_259
Subsystem: Thiamin Biosynthesis

1. Tryptophan transaminase, EC 2.6.1.27
   2-Oxoglutarate + L-Tryptophan <=> L-Glutamate + Indolepyruvate  (cytosol)
   Genes: k141_102_211 or k141_134_23 or k141_155_365 or k141_79_6
Subsystem: Tryptophan metabolism

1. UDP-N-acetyl-D-glucosamine 2-epimerase (Hydrolysis), EC 3.2.1.183, 5.1.3.14, 5.1.3.7
   H2O + UDP-N-acetyl-D-glucosamine <=> N-Acetyl-D-mannosamine + H+ + UDP  (cytosol)
   Genes: k141_124_195 or k141_148_130 or k141_148_330
2. UDP-N-acetylglucosamine 4-epimerase, EC 5.1.3.2, 5.1.3.7
   UDP-N-acetyl-D-glucosamine <=> UDP-N-acetyl-D-galactosamine  (cytosol)
   Genes: k141_124_213 or k141_124_230 or k141_148_130
Subsystem: Aminosugar metabolism

1. UAGHD
   H+ + NADH + UDP-N-acetyl-3-O-(1-carboxyvinyl)-D-glucosamine => NAD+ + UDP-N-acetylmuramate  (cytosol)
   Genes: k141_124_197
Subsystem: Amino sugar and nucleotide sugar metabolism